Organism: Saccharomyces cerevisiae
Category: Metabolite Pathway / Metabolic

## Description
The biosynthesis of cardiolipin (CL) begins in the endoplasmic reticulum. Glycerone phosphate interacts with an NADPH resulting in the release of NADP and glycerol 3-phosphate. Glycerol 3-phosphate reacts with glycerol-3-phosphate O-acyltransferase resulting in the release of 1-acyl-sn-glycerol 3-phosphate (lysophosphatidic acid or LysoPA). The resulting compound reacts with an acyl-CoA via lysophosphatidate acyltransferase, resulting in the release of a phosphatidic acid (PA or 1,2-diacyl-sn-glycerol 3-phosphate). Phosphatidic acid is transported to the mitochondrial outer membrane. Once in, it gets transported into the mitochondrial inner membrane. The phosphatidic acid reacts with cytidine triphosphate through a phosphatidate cytidyltransferase resulting in the release of a CDP-diacylglycerol (CDP-DG). The resulting compound reacts with a glycerol 3-phosphate through a CDP-diacylglycerol-glycerol-3-phosphate 3-phosphatidyltransferase resulting in the release of cytidine monophosphate and phosphatidylglycerophosphate (PGP). PGP reacts with phosphatidylglycerophosphatase GEP4 resulting in the release of phosphatidylglycerol (PG). PG reacts with a CDP-DG through a cardiolipin synthase resulting in the release of CL and cytidine monophosphate. Cardiolipin remodelling begins with the removal of an acyl chain to form 1-monolysocardiolipin (1-MLCL) via the lipase Cld1p. This is followed by the enzyme Taz1p transferring an acyl chain from a phospholipid (e.g. phosphatidylcholine) to reform cardiolipin.

## Proteins
Glycerol-3-phosphate O-acyltransferase 2 (GPT2, P36148); Glycerol-3-phosphate O-acyltransferase 1 (SCT1, P32784); acyl-CoA:lyso-phospholipid acyltransferase (ALE1, Q08548); Probable 1-acyl-sn-glycerol-3-phosphate acyltransferase (SLC1, P33333); Lipase 4 (TGL4, P36165); Lysophosphatidic acid:oleoyl-CoA acyltransferase 1 (LOA1, Q06508); Lipase 5 (TGL5, Q12043); CDP-diacylglycerol--glycerol-3-phosphate 3-phosphatidyltransferase (PGS1, P25578); Phosphatidate cytidylyltransferase, mitochondrial (TAM41, P53230); Phosphatidylglycerophosphatase GEP4, mitochondrial (GEP4, P38812); Protein UPS1, mitochondrial (UPS1, Q05776); Mitochondrial distribution and morphology protein 34 (MDM34, P53083); Phosphatidate cytidylyltransferase (CDS1, P38221); Mitochondrial distribution and morphology protein 35 (MDM35, O60200); Maintenance of mitochondrial morphology protein 1 (MMM1, P41800); Mitochondrial distribution and morphology protein 10 (MDM10, P18409); Mitochondrial distribution and morphology protein 12 (MDM12, Q92328); Cardiolipin synthase (CMP-forming) (CRD1, Q07560); lipase Cldp1 (CENPK1137D_3078, N1P9W4); transacylase Taz1p (CENPK1137D_1833, N1NWI7)

## Metabolites
(2E)-Hexadecenoyl-CoA; 1-MLCL(0:0/16:0/16:0/16:0); 1-palmitoylglycerol 3-phosphate; 2-MLCL(16:0/16:0/16:0/0:0); CDP-DG(10:0/14:0); CDP-DG(15:0/29:0); CL(10:0/14:0/15:0/29:0); Coenzyme A; Cytidine monophosphate; Cytidine triphosphate; Glycerol 3-phosphate; Glycerone phosphate; Hydrogen Ion; NADP; NADPH; PA(10:0/14:0); PG(16:0/16:0); PGP(16:0/16:0); Palmityl-CoA; Phosphate; Pyrophosphate; Water

## Steps
1. Hydrogen Ion + Glycerone phosphate + NADPH => NADP + Glycerol 3-phosphate
2. (2E)-Hexadecenoyl-CoA + Glycerol 3-phosphate => Coenzyme A + 1-palmitoylglycerol 3-phosphate; enzyme: Glycerol-3-phosphate O-acyltransferase (GPT2, SCT1)
3. Palmityl-CoA + 1-palmitoylglycerol 3-phosphate => Coenzyme A + PA(10:0/14:0); enzyme: oleoyl-CoA: lysophosphatidate acyltransferase (LOA1, ALE1, TGL4, SLC1, TGL5)
4. Transport: PA(10:0/14:0) [Mitochondrial Outer Membrane] => PA(10:0/14:0) [Inner Membrane]; transporter: Ups1/Mdm35p heterodimer (UPS1, MDM35)
5. Transport: PA(10:0/14:0) [Endoplasmic Reticulum] => PA(10:0/14:0) [Mitochondrial Outer Membrane]; transporter: ERMES COMPLEX (MMM1, MDM12, MDM10, MDM34)
6. PA(10:0/14:0) + Cytidine triphosphate + Hydrogen Ion => CDP-DG(10:0/14:0) + Pyrophosphate; enzyme: Phosphatidate cytidylyltransferase (CDS1, TAM41); EC 2.7.7.41
7. CDP-DG(10:0/14:0) + Glycerol 3-phosphate => Cytidine monophosphate + PGP(16:0/16:0) + Hydrogen Ion; enzyme: CDP-diacylglycerol--glycerol-3-phosphate 3-phosphatidyltransferase (PGS1); EC 2.7.8.5
8. Water + PGP(16:0/16:0) => PG(16:0/16:0) + Phosphate; enzyme: Phosphatidylglycerophosphatase GEP4, mitochondrial (GEP4); EC 3.1.3.27
9. PG(16:0/16:0) + CDP-DG(15:0/29:0) => Cytidine monophosphate + Hydrogen Ion + CL(10:0/14:0/15:0/29:0); enzyme: Cardiolipin synthase (CMP-forming) (CRD1); EC 2.7.8.41
10. CL(10:0/14:0/15:0/29:0) => CL(10:0/14:0/15:0/29:0) (the change is not specified)
11. CL(10:0/14:0/15:0/29:0) => 1-MLCL(0:0/16:0/16:0/16:0); enzyme: lipase Cldp1 (CENPK1137D_3078)
12. 1-MLCL(0:0/16:0/16:0/16:0) => 2-MLCL(16:0/16:0/16:0/0:0)
13. 2-MLCL(16:0/16:0/16:0/0:0) => 2-MLCL(16:0/16:0/16:0/0:0) (the change is not specified)
14. 2-MLCL(16:0/16:0/16:0/0:0) => CL(10:0/14:0/15:0/29:0); enzyme: transacylase Taz1p (CENPK1137D_1833)

## References
PMID 8196651, PMID 7961476, PMID 15210723, PMID 7476212, PMID 8789261, PMID 9169874, PMID 11544256, PMID 8196765, PMID 24374639, PMID 7608137, PMID 1332308, PMID 8972579, PMID 8203164

Pathway: Cardiolipin Biosynthesis CL(10:0/14:0/15:0/29:0) (SMP0003265, PW004063)